Organism: Homo sapiens
Category: Metabolic

Summary:
A triglyceride (TG, triacylglycerol, TAG, or triacylglyceride) is an ester derived from glycerol and three fatty acids. Triglycerides are the main constituents of body fat in humans and other animals, as well as vegetable fat. They are also present in the blood to enable the bidirectional transference of adipose fat and blood glucose from the liver, and are a major component of human skin oils. (Wikipedia) De novo biosynthesis of triglycerides is also known as the phosphatidic acid pathway, and it is mainly associated with the liver and adipose tissue. All membrane-localized enzymes are coloured dark green in the image. First, dihydroxyacetone phosphate (or glycerone phosphate) from glycolysis is used by the cytosolic enzyme glycerol-3-phosphate dehydrogenase [NAD(+)] to synthesize sn-glycerol 3-phosphate. Second, the mitochondrial outer membrane enzyme glycerol-3-phosphate acyltransferase esterifies an acyl-group to the sn-1 position of sn-glycerol 3-phosphate to form 1-acyl-sn-glycerol 3-phosphate (lysophosphatidic acid or LPA). The next three steps are localized to the endoplasmic reticulum membrane. The enzyme 1-acyl-sn-glycerol-3-phosphate acyltransferase converts LPA into phosphatidic acid (1,2-diacyl-sn-glycerol 3-phosphate) by esterifying an acyl-group to the sn-2 position of the glycerol backbone. Next, magnesium-dependent phosphatidate phosphatase catalyzes the conversion of phosphatidic acid into diacylglycerol. Last, the enzyme diacylglycerol O-acyltransferase synthesizes triacylglycerol from diacylglycerol and a fatty acyl-CoA.

Steps:
1. NADH + Dihydroxyacetone phosphate + Hydrogen Ion => NAD + Glycerol 3-phosphate; catalyst: Glycerol-3-phosphate dehydrogenase [NAD(+)], cytoplasmic (GPD1)
2. alpha-Linolenoyl-CoA + Glycerol 3-phosphate => Coenzyme A + LPA(18:3(9Z,12Z,15Z)/0:0); catalyst: Glycerol-3-phosphate acyltransferase 1, mitochondrial (GPAM)
3. LPA(18:3(9Z,12Z,15Z)/0:0) + Eicosadienoyl-CoA => Coenzyme A + PA(18:3(9Z,12Z,15Z)/20:2(11Z,14Z)); catalyst: 1-acyl-sn-glycerol-3-phosphate acyltransferase alpha (AGPAT1)
4. Water + PA(18:3(9Z,12Z,15Z)/20:2(11Z,14Z)) => DG(18:3(9Z,12Z,15Z)/20:2(11Z,14Z)/0:0) + Phosphate; catalyst: Phosphatidate phosphatase LPIN1 (LPIN1)
5. DG(18:3(9Z,12Z,15Z)/20:2(11Z,14Z)/0:0) + Stearidonoyl-CoA => Coenzyme A + TG(18:3(9Z,12Z,15Z)/20:2(11Z,14Z)/18:4(6Z,9Z,12Z,15Z)); catalyst: Diacylglycerol O-acyltransferase 1 (DGAT1)

Linked pathways:
Glycolysis via Dihydroxyacetone phosphate

Proteins:
Glycerol-3-phosphate acyltransferase 1, mitochondrial (GPAM, Q9HCL2); Glycerol-3-phosphate dehydrogenase [NAD(+)], cytoplasmic (GPD1, P21695); 1-acyl-sn-glycerol-3-phosphate acyltransferase alpha (AGPAT1, Q99943); Diacylglycerol O-acyltransferase 1 (DGAT1, O75907); Phosphatidate phosphatase LPIN1 (LPIN1, Q14693)

Metabolites:
Coenzyme A; DG(18:3(9Z,12Z,15Z)/20:2(11Z,14Z)/0:0); Dihydroxyacetone phosphate; Eicosadienoyl-CoA; Glycerol 3-phosphate; Hydrogen Ion; LPA(18:3(9Z,12Z,15Z)/0:0); NAD; NADH; PA(18:3(9Z,12Z,15Z)/20:2(11Z,14Z)); Phosphate; Stearidonoyl-CoA; TG(18:3(9Z,12Z,15Z)/20:2(11Z,14Z)/18:4(6Z,9Z,12Z,15Z)); Water; alpha-Linolenoyl-CoA

References:
PMID 18238778, PMID 21873652, PMID 16214399, PMID 8944226, PMID 24549054, PMID 7772607, PMID 14702039, PMID 17974005

Pathway: De Novo Triacylglycerol Biosynthesis TG(18:3(9Z,12Z,15Z)/20:2(11Z,14Z)/18:4(6Z,9Z,12Z,15Z)) (SMP0033380, PW034282)